One subsystem of Path2Models BMID000000141904, a genome-scale metabolic model of Ketogulonicigenium vulgare (strain Y25): 10 reactions and 2 genes.
The model assigns no subsystems; reactions are grouped by the KEGG pathway of their KEGG reaction, so a group may be only a fragment of its pathway. Arrows are two-way because the pipeline did not curate directions.

1. 4,5:9,10-diseco-3-hydroxy-5,9,17-trioxoandrosta-1(10),2-diene-4-oate hydrolase ( (2Z,4Z)-2-hydroxyhexa-2,4-dienoate-forming), EC 3.7.1.17
   H2O + 3-Hydroxy-5,9,17-trioxo-4,5:9,10-disecoandrosta-1(10),2-dien-4-oate <-> H(+) + 2-Hydroxy-cis-hex-2,4-dienoate + 9,17-dioxo-1,2,3,4,10,19-hexanorandrostan-5-oate  (intracellular)
   KEGG R09883

2. 3,4-Dihydroxy-9,10-secoandrosta-1,3,5(10)-triene-9,17-dione:oxygen 4,5-oxidoreductase (decyclizing), EC 1.13.11.25
   H(+) + 3-Hydroxy-5,9,17-trioxo-4,5:9,10-disecoandrosta-1(10),2-dien-4-oate <-> 3,4-dihydroxy-9,10-secoandrosta-1,3,5(10)-triene-9,17-dione + dioxygen  (intracellular)
   KEGG R04597

3. 3-hydroxy-9,10-secoandrosta-1,3,5(10)-triene-9,17-dione,FMNH2:oxygen oxidoreductase, EC 1.14.14.12
   H(+) + H2O + 3,4-dihydroxy-9,10-secoandrosta-1,3,5(10)-triene-9,17-dione + flavin mononucleotide <-> FMNH2 + dioxygen + 3-hydroxy-9,10-secoandrosta-1,3,5(10)-triene-9,17-dione  (intracellular)
   KEGG R09819

4. R09885
   3-hydroxy-9,10-secoandrosta-1,3,5(10)-triene-9,17-dione <-> 9alpha-hydroxyandrosta-1,4-diene-3,17-dione  (intracellular)
   KEGG R09885

5. androsta-1,4-diene-3,17-dione,NADH:oxygen oxidoreductase (9alpha-hydroxylating), EC 1.14.13.142
   H2O + 9alpha-hydroxyandrosta-1,4-diene-3,17-dione + NAD(+) <-> H(+) + NADH(2-) + androsta-1,4-diene-3,17-dione + dioxygen  (intracellular)
   KEGG R09860

6. androstenedione:acceptor Delta1-oxidoreductase, EC 1.3.99.4
   androstenedione + an oxidized electron acceptor <-> AH2 + androsta-1,4-diene-3,17-dione  (intracellular)
   Genes: MetaCyc_GHQW_3009_MONOMER
   KEGG R09884

7. 3-Oxo-5alpha-steroid:(acceptor) delta4-oxidoreductase, EC 1.3.99.5
   5alpha-androstane-3,17-dione + an oxidized electron acceptor <-> androstenedione + AH2  (intracellular)
   KEGG R01834

8. Testosterone:NADP+ 17-oxidoreductase, EC 1.1.1.239, 1.1.1.51, 1.1.1.62, 1.1.1.63, 1.1.1.64
   H(+) + androstenedione + NADPH <-> testosterone + NADP(+)  (intracellular)
   Genes: MetaCyc_GHQW_2434_MONOMER
   KEGG R01838

9. dehydroepiandrosterone:NAD+ oxidoreductase, EC 1.1.1.145, 1.1.1.51
   H(+) + NADH(2-) + 5-androstene-3,17-dione <-> dehydroepiandrosterone + NAD(+)  (intracellular)
   Genes: MetaCyc_GHQW_2434_MONOMER
   KEGG R09957

10. cholest-4-en-3-one,NADH:oxygen oxidoreductase (26-hydroxylating), EC 1.14.13.141
   H2O + 3-oxocholest-4-en-26-ol + NAD(+) <-> H(+) + NADH(2-) + dioxygen + cholest-4-en-3-one  (intracellular)
   KEGG R09859

Genes: MetaCyc_GHQW_2434_MONOMER, MetaCyc_GHQW_3009_MONOMER

Subsystem: Steroid degradation